One carbon pool by folate in Borreliella burgdorferi
Subsystem of 139.96 (emmamglass/PATHGENN), a genome-scale metabolic model of Borreliella burgdorferi. It holds 3 reactions and 4 genes.
The model file names no subsystems; reactions are grouped by the subsystem or pathway that their identifiers have in BiGG, VMH, KEGG or MetaCyc, so a group may be only a fragment of its pathway.
Identifiers like bbz:BbuZS7_0026 are KEGG genes, often of other species, which seem to stand in for this genome's matching genes.

reaction | equation | compartment | EC | gene rule | PMID
rxn35246_c: Methenyltetrahydrofolate Cyclohydrolase | 10-Formyltetrahydrofolate + H+ <-> 5-10-Methenyltetrahydrofolate + H2O | cytosol | 3.5.4.9 | bbz:BbuZS7_0026 | -
rxn32777_c: Methylenetetrahydrofolate Dehydrogenase (Nadp+) | NADPH + 5-10-Methenyltetrahydrofolate <-> NADP + 5-10-Methylenetetrahydrofolate | cytosol | 1.5.1.5 | bbz:BbuZS7_0026 | -
rxn30128_c: 10-Formyltetrahydrofolate:L-methionyl-tRNA N-formyltransferase | L-Methionyl-tRNA + 10-Formyltetrahydrofolate <-> Tetrahydrofolate + N-Formylmethionyl-tRNA + H+ | cytosol | 2.1.2.9 | eat:EAT1b_2867 or bbn:BbuN40_0064 or srb:P148_SR1C001G0826 | -

Genes: bbz:BbuZS7_0026, eat:EAT1b_2867, bbn:BbuN40_0064, srb:P148_SR1C001G0826